Pathway: Base excision repair - Pseudomonas sp. TCU-HL1
KEGG pathway pset03410
Organism: Pseudomonas sp. TCU-HL1 (Prokaryotes > Bacteria > other Gammaproteobacteria > Pseudomonas)
Derived from the reference map by orthology, which does not show that the pathway is active here.
Class: Genetic Information Processing > Replication and repair

Genes:
* THL1_1619: endonuclease III [K10773; EC 3.2.2.-, 4.2.99.18]
* THL1_4329: uracil-DNA glycosylase [K03648; EC 3.2.2.27]
* THL1_5398: adenine glycosylase [K03575; EC 3.2.2.31]
* THL1_840: 3-methyladenine DNA glycosylase [K03652; EC 3.2.2.21]
* THL1_219: formamidopyrimidine-DNA glycosylase [K10563; EC 3.2.2.23, 4.2.99.18]
* THL1_3687: DNA-3-methyladenine glycosidase [K01247; EC 3.2.2.21]
* THL1_14: 3-methyladenine DNA glycosylase [K01246; EC 3.2.2.20]
* THL1_5621: exodeoxyribonuclease III [K01142; EC 3.1.11.2]
* THL1_3157: exodeoxyribonuclease III [K01142; EC 3.1.11.2]
* THL1_73: DNA polymerase I [K02335; EC 2.7.7.7]
* THL1_4646: single-stranded DNA-specific exonucleaseRecJ [K07462; EC 3.1.-.-]
* THL1_318: DNA ligase [K01972; EC 6.5.1.2]
* THL1_1923: NAD-dependent DNA ligase LigA [K01972; EC 6.5.1.2]
